SRR9219961.asm1 (Gibbons-Lab/2021_microbiome_course_data): Carbohydrate Metabolism
Organism: an organism or community that the file does not name
13 reactions and 13 genes.
The model file names no subsystems; reactions are grouped by the subsystem or pathway that their identifiers have in BiGG, VMH, KEGG or MetaCyc, so a group may be only a fragment of its pathway.

1. 6-phospho-beta-galactosidase (6PGALSZ_1)
   H2O + Lactose-6-phosphate <=> D-Galactose 6-phosphate + Beta-D-Glucose  (cytosol)
   Genes: k141_181_32

2. ATP D-glucose 6-phosphotransferase (GLCBPP)
   ATP + Beta-D-Glucose => ADP + Beta D glucose 6 phosphate + H+  (cytosol)
   Genes: k141_64_2

3. Alpha-D-Glucose 1-epimerase (GLCE)
   D-Glucose <=> Beta-D-Glucose  (cytosol)
   Genes: k141_85_7

4. Arbutin 6-phosphate glucohydrolase (AB6PGH_1)
   Arbutin 6-phosphate + H2O => Beta D glucose 6 phosphate + Hydroquinone  (cytosol)
   Genes: k141_181_14

5. Acetolactate decarboxylase (ACLDC), EC 4.1.1.5
   (S)-2-Acetolactate + H+ => R Acetoin + CO2  (cytosol)
   Genes: k141_10_10

6. N-acetyl-D-mannosamine kinase (AMANK_1)
   N-Acetyl-D-mannosamine + ATP => N-Acetyl-D-mannosamine 6-phosphate + ADP + H+  (cytosol)
   Genes: k141_41_32

7. Gluconokinase (GNK_1)
   ATP + D-Gluconate => 6-Phospho-D-gluconate + ADP + H+  (cytosol)
   Genes: k141_203_11

8. Hexokinase (D-glucose:ATP) (HEX1_1)
   ATP + D-Glucose => ADP + D-Glucose 6-phosphate + H+  (cytosol)
   Genes: k141_64_2

9. Hexokinase (D-fructose:ATP) (HEX7_1)
   ATP + D-Fructose => ADP + D-Fructose 6-phosphate + H+  (cytosol)
   Genes: k141_249_31

10. NAD synthase (nh3) (NADS1_1)
   ATP + Deamino-NAD+ + Ammonium => AMP + NAD+ + Diphosphate + H+  (cytosol)
   Genes: k141_12_10

11. Phosphoglycolate phosphatase (PGLYCP_1)
   2-Phosphoglycolate + H2O => Glycolate + Phosphate  (cytosol)
   Genes: k141_139_7 or k141_214_47

12. Ribokinase reversible (RBK2)
   ATP + D-Ribose => ADP + Alpha-D-Ribose 5-phosphate + H+  (cytosol)
   Genes: k141_249_31

13. Tagatose-6-phosphate kinase (T6PK)
   ATP + D-Tagatose 6-phosphate => ADP + D-Tagatose 1,6-biphosphate + H+  (cytosol)
   Genes: k141_109_3 and k141_109_4

Genes: k141_181_32, k141_181_14, k141_10_10, k141_41_32, k141_64_2, k141_85_7, k141_203_11, k141_249_31, k141_12_10, k141_139_7, k141_214_47, k141_109_3, k141_109_4